A KEGG organism pathway
Organism: Exiguobacterium sp. AT1b (Prokaryotes > Bacteria > Bacilli > Exiguobacterium)
Genes are placed on KEGG's reference pathway by orthology. The organism may not use every step.

Reactions:
  Propanoyl-CoA <=> Propenoyl-CoA. Electron-transferring flavoprotein + Propanoyl-CoA <=> Reduced electron-transferring flavoprotein + Propenoyl-CoA (R04432, EC 1.3.8.1). Catalysed by butyryl-CoA dehydrogenase: EAT1b_0815.
  (S)-Methylmalonyl-CoA <=> (R)-Methylmalonyl-CoA. (R)-Methylmalonyl-CoA <=> (S)-Methylmalonyl-CoA (R02765, EC 5.1.99.1). Catalysed by methylmalonyl-CoA/ethylmalonyl-CoA epimerase: EAT1b_2305.
  Propanoyl-CoA <=> Propionyladenylate. Propionyladenylate + CoA <=> AMP + Propanoyl-CoA (R00926, EC 6.2.1.1). Catalysed by acetyl-CoA synthetase: EAT1b_0695.
  Propionyladenylate <=> Propanoate. ATP + Propanoate <=> Diphosphate + Propionyladenylate (R01354, EC 6.2.1.1). Catalysed by acetyl-CoA synthetase: EAT1b_0695.
  Propanoyl phosphate <=> Propanoyl-CoA. Propanoyl-CoA + Orthophosphate <=> Propanoyl phosphate + CoA (R00921, EC 2.3.1.8). Catalysed by phosphate acetyltransferase: EAT1b_1444.
  2-Oxobutanoate <=> Propanoyl-CoA. 2-Oxobutanoate + CoA <=> Propanoyl-CoA + Formate (R06987, EC 2.3.1.54). Catalysed by formate C-acetyltransferase: EAT1b_2350.
  Thiamin diphosphate + 2-Oxobutanoate => 2-(alpha-Hydroxypropyl)thiamine diphosphate. 2-Oxobutanoate + Thiamin diphosphate <=> 2-(alpha-Hydroxypropyl)thiamine diphosphate + CO2 (R10996, EC 1.2.4.4). Catalysed by 2-oxoisovalerate dehydrogenase E1 component subunit alpha: EAT1b_0507; 2-oxoisovalerate dehydrogenase E1 component subunit beta: EAT1b_0506.
  2-(alpha-Hydroxypropyl)thiamine diphosphate + Enzyme N6-(lipoyl)lysine <=> Enzyme N6-(S-propyldihydrolipoyl)lysine + Thiamin diphosphate (R10997, EC 1.2.4.4). Catalysed by 2-oxoisovalerate dehydrogenase E1 component subunit alpha: EAT1b_0507; 2-oxoisovalerate dehydrogenase E1 component subunit beta: EAT1b_0506.
  Enzyme N6-(S-propyldihydrolipoyl)lysine => Enzyme N6-(dihydrolipoyl)lysine + Propanoyl-CoA. Propanoyl-CoA + Enzyme N6-(dihydrolipoyl)lysine <=> CoA + Enzyme N6-(S-propyldihydrolipoyl)lysine (R10998, EC 2.3.1.168). Catalysed by 2-oxoisovalerate dehydrogenase E2 component (dihydrolipoyl transacylase): EAT1b_0505.
  Enzyme N6-(dihydrolipoyl)lysine => Enzyme N6-(lipoyl)lysine. Enzyme N6-(dihydrolipoyl)lysine + NAD+ <=> Enzyme N6-(lipoyl)lysine + NADH + H+ (R07618, EC 1.8.1.4). Catalysed by dihydrolipoyl dehydrogenase: EAT1b_2788, EAT1b_0508.
  Propanoate <=> Propanoyl phosphate. ATP + Propanoate <=> ADP + Propanoyl phosphate (R01353, EC 2.7.2.1). Catalysed by acetate kinase: EAT1b_0684.
  Propenoyl-CoA => Propanoyl-CoA. Propanoyl-CoA + NADP+ <=> Propenoyl-CoA + NADPH + H+ (R00919, EC 1.3.1.-). Catalysed by acrylyl-CoA reductase (NADPH): EAT1b_1486.
  Acetyl-CoA => Malonyl-CoA. ATP + Acetyl-CoA + HCO3- <=> ADP + Orthophosphate + Malonyl-CoA (R00742, EC 6.4.1.2). Catalysed by acetyl-CoA carboxylase, biotin carboxylase subunit: EAT1b_0524; acetyl-CoA carboxylase carboxyl transferase subunit alpha: EAT1b_0671; acetyl-CoA carboxylase carboxyl transferase subunit beta: EAT1b_0672; acetyl-CoA carboxylase biotin carboxyl carrier protein: EAT1b_0525.
  Succinate <=> Succinyl-CoA. ATP + Succinate + CoA <=> ADP + Orthophosphate + Succinyl-CoA (R00405, EC 6.2.1.5). Catalysed by succinyl-CoA synthetase alpha subunit: EAT1b_2903; succinyl-CoA synthetase beta subunit: EAT1b_2902.
  2-Hydroxybutanoic acid <=> 2-Oxobutanoate. 2-Hydroxybutanoic acid + NAD+ <=> 2-Oxobutanoate + NADH + H+ (R01000, EC 1.1.1.27). Catalysed by L-lactate dehydrogenase: EAT1b_0554, EAT1b_0796.
  Glycerone phosphate => Methylglyoxal. Glycerone phosphate <=> Methylglyoxal + Orthophosphate (R01016, EC 4.2.3.3). Catalysed by methylglyoxal synthase: EAT1b_1847.
  Hydroxyacetone => Propane-1,2-diol. Propane-1,2-diol + NAD+ <=> Hydroxyacetone + NADH + H+ (R10717, EC 1.1.1.6). Catalysed by glycerol dehydrogenase: EAT1b_1857.
  (S)-Lactaldehyde <=> Methylglyoxal. (S)-Lactaldehyde + NADP+ <=> Methylglyoxal + NADPH + H+ (R02260, EC 1.1.1.283). Catalysed by methylglyoxal/glyoxal reductase: EAT1b_0765.
  (S)-Lactaldehyde <=> Methylglyoxal. (S)-Lactaldehyde + NAD+ <=> Methylglyoxal + NADH + H+ (R10715, EC 1.1.1.6). Catalysed by glycerol dehydrogenase: EAT1b_1857.

The pathway described above: Propanoate metabolism - Exiguobacterium sp. AT1b
KEGG pathway eat00640
Class: Metabolism > Carbohydrate metabolism
